Lactobacillus paracasei subsp. paracasei ATCC 25302 (Tjmoutinho/Lactobacillus): Arginine and proline metabolism
Organism: Lacticaseibacillus paracasei subsp. paracasei ATCC 25302 = DSM 5622 = JCM 8130
11 reactions and 8 genes.
The model file names no subsystems; reactions are grouped by the subsystem or pathway that their identifiers have in BiGG, VMH, KEGG or MetaCyc, so a group may be only a fragment of its pathway.

1. ATP:L-glutamate 5-phosphotransferase (rxn00179_c), EC 2.7.2.11
   ATP + L-Glutamate ⇌ ADP + L-Glutamyl 5-phosphate  (cytosol)
   Genes: 525337_._3_._peg_._1446

2. L-glutamate-5-semialdehyde:NADP+ 5-oxidoreductase (phosphorylating) (rxn02373_c), EC 1.2.1.41
   NADPH + H+ + L-Glutamyl 5-phosphate → NADP + Phosphate + L-Glutamate5-semialdehyde  (cytosol)
   Genes: 525337_._3_._peg_._1447

3. L-glutamate 5-semialdehyde dehydratase (spontaneous) (rxn02374_c)
   L-Glutamate5-semialdehyde → H2O + H+ + 1-Pyrroline-5-carboxylate  (cytosol)

4. L-Proline:NADP+ 5-oxidoreductase (rxn00931_c), EC 1.5.1.2
   NADP + L-Proline ⇌ NADPH + 2 H+ + 1-Pyrroline-5-carboxylate  (cytosol)
   Genes: 525337_._3_._peg_._686

5. L-Proline:NAD+ 5-oxidoreductase (rxn00929_c), EC 1.5.1.2
   NAD + L-Proline ⇌ NADH + 2 H+ + 1-Pyrroline-5-carboxylate  (cytosol)
   Genes: 525337_._3_._peg_._686

6. L-Ornithine:2-oxo-acid aminotransferase (rxn00467_c), EC 2.6.1.13
   L-Glutamate + L-Glutamate5-semialdehyde → 2-Oxoglutarate + Ornithine  (cytosol)

7. L-ornithine carboxy-lyase (putrescine-forming) (rxn00470_c), EC 4.1.1.17
   Ornithine + H+ → CO2 + Putrescine  (cytosol)
   Genes: 525337_._3_._peg_._838 or 525337_._3_._peg_._1774

8. L-Arginine:4-aminobutanoate amidinotransferase (rxn01461_c), EC 2.1.4.1
   L-Arginine + GABA ⇌ Ornithine + 4-Guanidinobutanoate  (cytosol)
   Genes: 525337_._3_._peg_._2091

9. gamma-glutamyl-gamma aminobutyric acid dehydrogenase (rxn05127_c), EC 1.2.1.-
   H2O + NADP + gamma-glutamyl-gamma-butyraldehyde → NADPH + 2 H+ + gamma-Glutamyl-GABA  (cytosol)
   Genes: 525337_._3_._peg_._1771

10. 4-aminobutanal:NAD+ 1-oxidoreductase (rxn01851_c), EC 1.2.1.-, 1.2.1.19, 1.2.1.3
   H2O + NAD + 4-Aminobutanal → NADH + 2 H+ + GABA  (cytosol)
   Genes: 525337_._3_._peg_._1771 or 525337_._3_._peg_._1392

11. rxn05126 (rxn05126_c), EC 1.2.1.-
   H2O + NAD + gamma-glutamyl-gamma-butyraldehyde → NADH + 2 H+ + gamma-Glutamyl-GABA  (cytosol)
   Genes: 525337_._3_._peg_._1771